One subsystem of TBepimetabat2973Balanced (celawson87/reverseEcology), a genome-scale metabolic model of an organism or community that the file does not name: 9 reactions and 1 gene.

1. ATP:nucleoside-diphosphate phosphatransferase, EC 2.7.4.6
   ATP + dUDP ⇌ ADP + dUTP  (cytoplasm)
   Genes: kb|g.236053.CDS.666

2. ATP:nucleoside-diphosphate phosphatransferase, EC 2.7.4.6
   ATP + UDP ⇌ ADP + UTP  (cytoplasm)
   Genes: kb|g.236053.CDS.666

3. ATP:nucleoside-diphosphate phosphatransferase, EC 2.7.4.6
   ATP + dADP ⇌ ADP + dATP  (cytoplasm)
   Genes: kb|g.236053.CDS.666

4. ATP:nucleoside-diphosphate phosphatransferase, EC 2.7.4.6
   ATP + CDP ⇌ ADP + CTP  (cytoplasm)
   Genes: kb|g.236053.CDS.666

5. ATP:nucleoside-diphosphate phosphatransferase, EC 2.7.4.6
   ATP + dCDP ⇌ ADP + dCTP  (cytoplasm)
   Genes: kb|g.236053.CDS.666

6. ATP:nucleoside-diphosphate phosphatransferase, EC 2.7.4.6
   ATP + IDP ⇌ ADP + ITP  (cytoplasm)
   Genes: kb|g.236053.CDS.666

7. ATP:nucleoside-diphosphate phosphatransferase, EC 2.7.4.6
   ATP + dTDP ⇌ ADP + TTP  (cytoplasm)
   Genes: kb|g.236053.CDS.666

8. ATP:nucleoside-diphosphate phosphatransferase, EC 2.7.4.6
   ATP + dGDP ⇌ ADP + dGTP  (cytoplasm)
   Genes: kb|g.236053.CDS.666

9. ATP:nucleoside-diphosphate phosphatransferase, EC 2.7.4.6
   ATP + GDP ⇌ ADP + GTP  (cytoplasm)
   Genes: kb|g.236053.CDS.666

Subsystem: Purine conversions|pyrimidine conversions